Cardiolipin Biosynthesis CL(11:0/13:0/17:0/20:0) (SMP0183578)

Organism: Homo sapiens
Category: Metabolite Pathway / Metabolic

Summary:
Cardiolipin (CL) is an important component of the inner mitochondrial membrane where it constitutes about 20% of the total lipid composition. It is essential for the optimal function of numerous enzymes that are involved in mitochondrial energy metabolism (Wikipedia). Cardiolipin biosynthesis occurs mainly in the mitochondria, but there also exists an alternative synthesis route for CDP-diacylglycerol that takes place in the endoplasmic reticulum. This second route may supplement this pathway. All membrane-localized enzymes are coloured dark green in the image. First, dihydroxyacetone phosphate (or glycerone phosphate) from glycolysis is used by the cytosolic enzyme glycerol-3-phosphate dehydrogenase [NAD(+)] to synthesize sn-glycerol 3-phosphate. Second, the mitochondrial outer membrane enzyme glycerol-3-phosphate acyltransferase esterifies an acyl-group to the sn-1 position of sn-glycerol 3-phosphate to form 1-acyl-sn-glycerol 3-phosphate (lysophosphatidic acid or LPA). Third, the enzyme 1-acyl-sn-glycerol-3-phosphate acyltransferase converts LPA into phosphatidic acid (PA or 1,2-diacyl-sn-glycerol 3-phosphate) by esterifying an acyl-group to the sn-2 position of the glycerol backbone. PA is then transferred to the inner mitochondrial membrane to continue cardiolipin synthesis. Fourth, magnesium-dependent phosphatidate cytidylyltransferase catalyzes the conversion of PA into CDP-diacylglycerol. Fifth, CDP-diacylglycerol--glycerol-3-phosphate 3-phosphatidyltransferase synthesizes phosphatidylglycerophosphate (PGP). Sixth, phosphatidylglycerophosphatase and protein-tyrosine phosphatase dephosphorylates PGP to form phosphatidylglycerol (PG). Last, cardiolipin synthase catalyzes the synthesis of cardiolipin by transferring a phosphatidyl group from a second CDP-diacylglycerol to PG. It requires a divalent metal cation cofactor.

References:
PMID 16678169, PMID 21173190, PMID 22409430, PMID 18238778, PMID 16460752, PMID 24549054, PMID 7772607, PMID 14702039, PMID 17974005